De Novo Triacylglycerol Biosynthesis TG(18:0/24:0/18:2(9Z,12Z)) (PW134760)

Organism: Mus musculus
Category: Metabolic
Propagated by homology from PW019258

Reactions among these elements
1. Dihydroxyacetone phosphate + NADH => Glycerol 3-phosphate + NAD; catalysed by Glycerol-3-phosphate dehydrogenase [NAD(+)], cytoplasmic (Gpd1)
2. Stearoyl-CoA + Glycerol 3-phosphate => Coenzyme A + LysoPA(18:0/0:0); catalysed by Glycerol-3-phosphate acyltransferase (Gpam), glycerol-3-phosphate acyltransferase
3. LysoPA(18:0/0:0) + Tetracosanoyl-CoA   => Coenzyme A + PA(18:0/24:0); catalysed by 1-Acyl-sn-glycerol-3-phosphate acyltransferase (Agpat2)
4. PA(18:0/24:0) + Water => DG(18:0/24:0/0:0) + Phosphate; catalysed by Phosphatidate phosphatase (Lpin1)
5. DG(18:0/24:0/0:0) + Linoleoyl-CoA => TG(18:0/24:0/18:2(9Z,12Z)) + Coenzyme A; catalysed by Diacylglycerol O-acyltransferase

Proteins
Glycerol-3-phosphate dehydrogenase [NAD(+)], cytoplasmic (Gpd1, P13707)

Metabolites
Coenzyme A; DG(18:0/24:0/0:0); Dihydroxyacetone phosphate; Glycerol 3-phosphate; Hydrogen Ion; Linoleoyl-CoA; LysoPA(18:0/0:0); NAD; NADH; PA(18:0/24:0); Phosphate; Stearoyl-CoA; Tetracosanoyl-CoA  ; TG(18:0/24:0/18:2(9Z,12Z)); Water

Summary
A triglyceride (TG, triacylglycerol, TAG, or triacylglyceride) is an ester derived from glycerol and three fatty acids. Triglycerides are the main constituents of body fat in humans and other animals, as well as vegetable fat. They are also present in the blood to enable the bidirectional transference of adipose fat and blood glucose from the liver, and are a major component of human skin oils. (Wikipedia) De novo biosynthesis of triglycerides is also known as the phosphatidic acid pathway, and it is mainly associated with the liver and adipose tissue. All membrane-localized enzymes are coloured dark green in the image. First, dihydroxyacetone phosphate (or glycerone phosphate) from glycolysis is used by the cytosolic enzyme glycerol-3-phosphate dehydrogenase [NAD(+)] to synthesize sn-glycerol 3-phosphate. Second, the mitochondrial outer membrane enzyme glycerol-3-phosphate acyltransferase esterifies an acyl-group to the sn-1 position of sn-glycerol 3-phosphate to form 1-acyl-sn-glycerol 3-phosphate (lysophosphatidic acid or LPA). The next three steps are localized to the endoplasmic reticulum membrane. The enzyme 1-acyl-sn-glycerol-3-phosphate acyltransferase converts LPA into phosphatidic acid (1,2-diacyl-sn-glycerol 3-phosphate) by esterifying an acyl-group to the sn-2 position of the glycerol backbone. Next, magnesium-dependent phosphatidate phosphatase catalyzes the conversion of phosphatidic acid into diacylglycerol. Last, the enzyme diacylglycerol O-acyltransferase synthesizes triacylglycerol from diacylglycerol and a fatty acyl-CoA.